Path2Models BMID000000141215: beta-Alanine metabolism
Organism: Acetobacter pasteurianus IFO 3283-26
9 reactions and 7 genes.
The model assigns no subsystems; reactions are grouped by the KEGG pathway of their KEGG reaction, so a group may be only a fragment of its pathway. Arrows are two-way because the pipeline did not curate directions.

1. 5,6-Dihydrouracil amidohydrolase (MNXR1580_i), EC 3.5.2.2
   H2O + 5,6-dihydrouracil <=> H(+) + N-carbamoyl-beta-alaninate  (intracellular)
   Genes: APA26_21680

2. 4-aminobutanal:NAD+ 1-oxidoreductase (MNXR337_i), EC 1.2.1.-, 1.2.1.19, 1.2.1.3
   H2O + 4-ammoniobutanal + NAD(+) <=> 2 H(+) + NADH(2-) + 4-aminobutanoate  (intracellular)
   Genes: APA26_22210

3. 3-Oxopropanoate:NAD+ oxidoreductase (decarboxylating, CoA-acetylating) (MNXR3607_i), EC 1.2.1.-, 1.2.1.18, 1.2.1.27
   CoA + 3-oxopropanoate + NAD(+) <=> NADH(2-) + CO(2) + acetyl-CoA(4-)  (intracellular)
   Genes: APA26_13920

4. 3-Oxopropanoate:NADP+ oxidoreductase (decarboxylating, CoA-acetylating) (MNXR5704_i), EC 1.2.1.-, 1.2.1.18
   CO(2) + acetyl-CoA(4-) + NADPH <=> CoA + 3-oxopropanoate + NADP(+)  (intracellular)
   Genes: APA26_13920

5. L-Alanine:3-oxopropanoate aminotransferase (MNXR738_i), EC 2.6.1.18
   3-oxopropanoate + L-alanine zwitterion <=> beta-alanine zwitterion + pyruvate  (intracellular)
   Genes: APA26_21580

6. (R)-Pantoate:beta-alanine ligase (AMP-forming) (MNXR4088_i), EC 6.3.2.1
   H(+) + diphosphate(3-) + AMP + (R)-pantothenate <=> beta-alanine zwitterion + ATP + (R)-pantoate  (intracellular)
   Genes: APA26_19480

7. beta-alanine:2-oxoglutarate aminotransferase (MNXR32735_i), EC 2.6.1.19, 2.6.1.55
   3-oxopropanoate + L-glutamate <=> beta-alanine zwitterion + 2-oxoglutarate  (intracellular)
   Genes: APA26_21580

8. S-adenosylmethioninamine:spermidine 3-aminopropyltransferase (MNXR4895_i), EC 2.5.1.16, 2.5.1.22
   H(+) + 5'-S-methyl-5'-thioadenosine + spermine(4+) <=> spermidine(3+) + S-adenosylmethioninaminium  (intracellular)
   Genes: APA26_24250

9. 3-Hydroxypropionyl-CoA hydro-lyase (MNXR4458_i), EC 4.2.1.116, 4.2.1.17
   H2O + acryloyl-CoA(4-) <=> 3-hydroxypropanoyl-CoA(4-)  (intracellular)
   Genes: APA26_22590